AGORA2 Escherichia coli KTE200, a genome-scale metabolic model of Escherichia coli KTE200: subsystems with one or two reactions

Zeatin biosynthesis
1. 2-Isopentenyl-diphosphate:ATP delta2-isopentenyltransferase
   ATP + Dimethylallyl diphosphate + H+ <-> Isopentenyladenosine-5-triphosphate + Diphosphate  (cytosol)
   Genes: A15A_RS00515 or WP_000764731.1
2. 2-Isopentenyl-diphosphate:ADP delta2-isopentenyltransferase
   ADP + Dimethylallyl diphosphate + H+ <-> Isopnetenyladenosine-5-diphosphate + Diphosphate  (cytosol)
   Genes: A15A_RS00515 or WP_000764731.1

Toluene degradation
1. (3S)-3-Hydroxyacyl-CoA:NAD+ oxidoreductase
   (Hydroxymethylphenyl)succinyl-CoA + NAD+ <-> Benzoylsuccinyl-CoA + H+ + NADH  (cytosol)
   Genes: A15A_RS03750 or A15A_RS10415
2. 4-Carboxymethyl-4-methylbut-2-en-1,4-olide methylmutase
   4-Methylmuconolactone <-> 3-Methylmuconolactone  (cytosol)
   Genes: WP_001295318.1

Carbon fixation pathways in prokaryotes
1. 3-Hydroxypropionyl-CoA hydro-lyase
   3-hydroxypropanoyl-CoA(4-) <-> H2O + acryloyl-CoA(4-)  (cytosol)
   Genes: (A15A_RS03750 or A15A_RS10415) or (WP_001069467.1 or A15A_RS13005)

Glycine, serine and threonine metabolism
1. 2-Aminobut-2-enoate aminohydrolase (spontaneous)
   2-Aminobut-2-enoate + H2O <-> 2-Oxobutanoate + Ammonium  (cytosol)
   Genes: A15A_RS12680

Atrazine degradation
1. biuret amidohydrolase
   Biuret + H2O <-> Allophanate + Ammonium  (cytosol)
   Genes: A15A_RS06700 or WP_000114984.1
2. Biuret amidohydrolase
   Biuret + H2O + H+ <-> CO2 + Ammonium + Urea  (cytosol)
   Genes: A15A_RS06700 or WP_000114984.1

Transport, extracellular
1. Benzamide diffusion extracellular to periplasm
   Benzamide [extracellular space] <-> Benzamide [periplasm]

C5-branched dibasic acid metabolism
1. (3S)-citryl-CoA oxaloacetate-lyase (acetyl-CoA-forming)
   (3S)-Citryl-CoA <-> Acetyl-CoA + H+ + Oxaloacetate  (cytosol)
   Genes: A15A_RS17120 or WP_000478684.1

Oxidative phosphorylation
1. Cytochrome c peroxidase, EC 1.11.1.5
   2 Ferrocytochrome C + Hydrogen peroxide + 2 H+ -> 2 Ferricytochrome c + 2 H2O  (cytosol)
   Genes: WP_000784847.1
2. Inorganic Diphosphatase, EC 3.6.1.1
   H2O + Diphosphate -> H+ + 2 phosphate  (cytosol)
   Genes: WP_000055072.1 or A15A_RS01890

Steroid metabolism
1. 3alpha,7alpha,24-trihydroxy-5beta-cholestanoyl-CoA oxidoreductase (NAD)
   25(S)-trihydroxycoprostanoyl-CoA + NAD+ <-> 3a,7a-Dihydroxy-5b-24-oxocholestanoyl-CoA + H+ + NADH  (cytosol)
   Genes: A15A_RS10415 or A15A_RS03750
2. 20Alpha-Hydroxycholesterol, Hydrogen-Donor:Oxygen Oxidoreductase (17-Alpha-Hydroxylating), EC 1.14.99.9
   20-hydroxycholesterol + H+ + NADPH + O2 -> 17Alpha,20Alpha-Dihydroxycholesterol + H2O + NADP+  (cytosol)
   Genes: WP_000105636.1

Biosynthesis of siderophore group nonribosomal peptides
1. isochorismatase, EC 3.3.2.1
   H2O + Isochorismate -> 2,3-Dihydro-2,3-dihydroxybenzoate + Pyruvate  (cytosol)
   Genes: A15A_RS19755 or WP_001007148.1
2. 2,3-dihydro-2,3-dihydroxybenzoate dehydrogenase, EC 1.3.1.28
   2,3-Dihydro-2,3-dihydroxybenzoate + NAD+ <-> 2,3-Dihydroxybenzoate + H+ + NADH  (cytosol)
   Genes: A15A_RS19750

Polyketide sugar unit biosynthesis
1. CDP-4-dehydro-3,6-dideoxy-D-glucose:NAD+ 3-oxydoreductase
   CDP-4-dehydro-3-6-dideoxy-D-glucose + H2O + NAD+ <-> CDP-4-dehydro-6-deoxy-D-glucose + H+ + NADH  (cytosol)
   Genes: WP_000667052.1 or WP_000643334.1
2. CDP-4-dehydro-3,6-dideoxy-D-glucose:NADP+ 3-oxydoreductase
   CDP-4-dehydro-3-6-dideoxy-D-glucose + H2O + NADP+ <-> CDP-4-dehydro-6-deoxy-D-glucose + H+ + NADPH  (cytosol)
   Genes: WP_000643334.1 or WP_000667052.1

Nicotine degradation
1. 2,3-Dimethylmalate pyruvate-lyase
   2,3-Dimethylmalate <-> Propionate + Pyruvate  (cytosol)
   Genes: WP_000639989.1

Primary amine metabolism
1. NADH:trimethylamine-N-oxide oxidoreductase, irreversible
   FAD + H2O + trimethylamine -> FADH2 + H+ + Trimethylamine N-oxide  (cytosol)
   Genes: A15A_RS12895 or A15A_RS17585
2. NADH:trimethylamine-N-oxide oxidorductase, irreversible
   2 H+ + NADH + Trimethylamine N-oxide -> H2O + NAD+ + trimethylamine  (cytosol)
   Genes: A15A_RS17585 or A15A_RS12895

Diterpenoid biosynthesis
1. (Gibberellin-9),2-oxoglutarate:oxygen oxidoreductase (3beta-hydroxylating)
   2-Oxoglutarate + Gibberellin A9 + O2 <-> CO2 + Gibberellin A4 + Succinate  (cytosol)
   Genes: WP_000004074.1
2. (Gibberellin-20),2-oxoglutarate:oxygen oxidoreductase (3beta-hydroxylating)
   2-Oxoglutarate + Gibberellin 20 + O2 -> CO2 + Gibberellin 1 + Succinate  (cytosol)
   Genes: WP_000004074.1

Heparan sulfate degradation
1. B-galactosidase (Lactulose)
   H2O + Lactulose -> D-Fructose + D-Galactose  (cytosol)
   Genes: 1181746.3.716_12.peg

tRNA Charging
1. glutamyl-tRNA reductase, EC 1.2.1.70
   L-Glutamyl-tRNA(Glu) + H+ + NADPH -> L-Glutamate 1-semialdehyde + NADP+ + tRNA (Glu)  (cytosol)
   Genes: A15A_RS16025 or WP_001299679.1
2. Glutamyl-tRNA synthetase, EC 6.1.1.17
   ATP + L-glutamate + tRNA (Glu) -> AMP + L-Glutamyl-tRNA(Glu) + Diphosphate  (cytosol)
   Genes: A15A_RS10185

Inorganic ion metabolism
1. Hg:NADP+ oxidoreductase
   Mercury + NADP+ <-> H+ + Hg2+ + NADPH  (cytosol)
   Genes: A15A_RS12030

Glycosphingolipid metabolism
1. Beta-Galactosidase, EC 3.2.1.23
   gibberellin A1(1-) + H2O -> GA2 + D-Galactose  (cytosol)
   Genes: WP_000177868.1 or A15A_RS21095

Arachidonic acid metabolism
1. Glutathione Peroxidase, EC 1.11.1.9
   5(S)-HPETE(1-) + 2 Reduced glutathione -> 5(S)-HETE + Oxidized glutathione + H2O  (cytosol)
   Genes: A15A_RS13690 or WP_001673762.1

Bile acid synthesis
1. Propanoyl Coenzyme A C-Acyltransferase cytosolic
   3a,7a-Dihydroxy-5b-24-oxocholestanoyl-CoA + CoA -> chenodeoxycholoyl coenzyme a + Propanoyl-CoA  (cytosol)
   Genes: WP_001445686.1 or A15A_RS21105
2. Alcohol Dehydrogenase Bile Acid Biosynthesis
   NAD+ + 5beta-cholestane-3alpha,7alpha,26-triol <-> H+ + NADH + 3alpha,7alpha-dihydroxy-5beta-cholestan-26-al  (cytosol)
   Genes: A15A_RS01685 or A15A_RS14980 or A15A_RS15875 or WP_000645191.1 or WP_001058802.1 or WP_001362455.1 or A15A_RS21175 or A15A_RS05040

Histone phosphorylation
1. [Protein]-L-serine epimerase
   Protein serine <-> [Protein]-D-serine  (cytosol)
   Genes: WP_000201825.1 or A15A_RS03150
2. ATP:protein-L-histidine N(pi)-phosphotransferase
   ATP + Protein histidine -> ADP + H+ + Protein N-pros-phosphohistidine  (cytosol)
   Genes: A15A_RS10635 or WP_000095707.1 or A15A_RS00825

Limonene and pinene degradation
1. cis-2-Methyl-5-isopropylhexa-2,5-dienal dehydrogenase
   cis-2-Methyl-5-isopropylhexa-2,5-dienal + H2O + NAD+ <-> cis-2-Methyl-5-isopropylhexa-2,5-dienoic acid + 2 H+ + NADH  (cytosol)
   Genes: A15A_RS06025 or WP_000799946.1 or WP_001289182.1
2. trans-2-Methyl-5-isopropylhexa-2,5-dienal dehydrogenase
   H2O + NAD+ + trans-2-Methyl-5-isopropylhexa-2,5-dienal <-> 2 H+ + NADH + trans-2-Methyl-5-isopropylhexa-2,5-dienoic acid  (cytosol)
   Genes: A15A_RS06025 or WP_000799946.1 or WP_001289182.1

Naphthalene degradation
1. Spore photoproduct lyase (EC 4.1.99.-)
   2-Methylnaphthalene + Fumarate -> Naphthyl-2-methyl-succinic acid  (cytosol)
   Genes: WP_001076997.1
2. Acetyl-CoA:acetoacetyl-CoA transferase, alpha subunit (EC 2.8.3.8), EC 2.8.3.-
   Naphthyl-2-methyl-succinic acid + Succinyl-CoA <-> Naphthyl-2-methyl-succinyl-CoA + Succinate  (cytosol)
   Genes: (A15A_RS10995 or A15A_RS13775) and (A15A_RS13775 or A15A_RS11000)

D-Arginine and D-ornithine metabolism
1. Ornithine racemase
   Ornithine <-> D-ornithinium(1+)  (cytosol)
   Genes: A15A_RS10415 or A15A_RS03750

Cyanoamino acid metabolism
1. (Z)-phenylacetaldehyde-oxime hydro-lyase
   (Z)-Phenylacetaldehyde oxime <-> Benzyl cyanide + H2O  (cytosol)
   Genes: A15A_RS16160 or WP_001147321.1 or WP_000197840.1 or A15A_RS02725

CoA catabolism
1. (R)-Pantetheine Amidohydrolase, EC 3.5.1.92
   H2O + pantetheine -> cysteaminium + (R)-Pantothenate  (cytosol)
   Genes: A15A_RS13530 or WP_000368473.1
2. ATP:Pantothenate 4-Phosphotransferase, EC 2.7.1.33
   N-[(R)-pantothenoyl]-L-cysteinate + ATP <-> N-((R)-4-Phosphopantothenoyl)-L-cysteine + ADP + H+  (cytosol)
   Genes: A15A_RS03130

Lipoate metabolism
1. RE1944, EC 2.3.1.65
   ATP + Lipoate <-> lipoyl-AMP(1-) + Diphosphate  (cytosol)
   Genes: A15A_RS23085 or A15A_RS23080

Isoquinoline alkaloid biosynthesis
1. (R)-reticuline:NADP+ oxidoreductase
   1,2-Dehydroreticulinium + NADPH <-> NADP+ + (R)-Reticuline  (cytosol)
   Genes: A15A_RS05510
2. S-Adenosyl-L-methionine:unsaturated-phospholipid methyltransferase
   S-Adenosyl-L-methionine + Phospholipid olefinic fatty acid <-> S-Adenosyl-L-homocysteine + H+ + Phospholipid methylene fatty acid  (cytosol)
   Genes: A15A_RS03805

Carbon fixation in photosynthetic organisms
1. Sedoheptulose 1,7-bisphosphate 1-phosphohydrolase
   H2O + Sedoheptulose 1,7-bisphosphate -> phosphate + Sedoheptulose 7-phosphate  (cytosol)
   Genes: A15A_RS11955

Selenoamino acid metabolism
1. Se-Adenosylselenohomocysteine Hydrolase, EC 3.3.1.1
   H2O + Se-Adenosylselenohomocysteine -> Adenosine + Selenohomocysteine  (cytosol)
   Genes: WP_001007148.1
2. Selenophosphate Synthase, EC 2.7.9.3
   ATP + H2O + Selenide -> AMP + phosphate + Selenophosphate  (cytosol)
   Genes: A15A_RS13435 or (WP_000371928.1 or WP_001309541.1)